371601.815 (emmamglass/ProbioticsAndWomensHealth): Glycolysis / Gluconeogenesis
Organism: Bacteroides xylanisolvens
29 reactions and 51 genes.
The model file names no subsystems; reactions are grouped by the subsystem or pathway that their identifiers have in BiGG, VMH, KEGG or MetaCyc, so a group may be only a fragment of its pathway.
Identifiers like bxy:BXY_27430 are KEGG genes, often of other species, which seem to stand in for this genome's matching genes.

1. 2-Phospho-D-glycerate 2,3-phosphomutase (rxn35234_c), EC 5.4.2.1, 5.4.2.11, 5.4.2.12
   3-Phosphoglycerate ⇌ 2-Phospho-D-glycerate  (cytosol)
   Genes: bxy:BXY_27430 or bxy:BXY_09920 or bvu:BVU_3515 or bxy:BXY_46520

2. 14-3-2-protein (rxn37953_c), EC 4.2.1.11
   2-Phospho-D-glycerate ⇌ H2O + Phosphoenolpyruvate  (cytosol)
   Genes: boa:Bovatus_04767

3. Gtp:Oxaloacetate Carboxy-Lyase (Adding Gtp;Phosphoenolpyruvate-Forming) (rxn00305_c), EC 4.1.1.32
   Oxaloacetate + GTP ⇌ CO2 + GDP + Phosphoenolpyruvate  (cytosol)
   Genes: tbm:BK010_04020

4. ATP:oxaloacetate carboxy-lyase (transphosphorylating) (rxn35519_c), EC 4.1.1.49
   ATP + Oxaloacetate ⇌ ADP + CO2 + Phosphoenolpyruvate  (cytosol)
   Genes: bxy:BXY_19220

5. ATP:pyruvate 2-O-phosphotransferase (rxn35242_c), EC 2.7.1.40
   ADP + Phosphoenolpyruvate + H+ ⇌ ATP + Pyruvate  (cytosol)
   Genes: bxy:BXY_20210

6. pyruvate dehydrogenase E1 component alpha subunit (rxn31361_c), EC 1.2.4.1, 2.2.1.6, 4.1.1.1
   Pyruvate + TPP + H+ → CO2 + 2-Hydroxyethyl-ThPP  (cytosol)
   Genes: bxy:BXY_12260 or bxy:BXY_12250

7. pyruvate synthase (rxn35453_c), EC 1.2.7.-, 1.2.7.1
   CoA + Pyruvate + 2 Oxidizedferredoxin ⇌ CO2 + Acetyl-CoA + H+ + 2 Reducedferredoxin  (cytosol)
   Genes: bxy:BXY_15370 or phy:AJ81_02945 or bxy:BXY_19980 or bxy:BXY_19990 or bxy:BXY_14220 or bxy:BXY_15350

8. Acetate--Coa Ligase (Adp-Forming) (rxn31758_c), EC 6.2.1.13
   ATP + CoA + Acetate ⇌ ADP + Phosphate + Acetyl-CoA  (cytosol)
   Genes: ppac:PAP_05270

9. ALCOHOL-DEHYDROG-RXN (rxn38034_c), EC 1.1.1.1, 1.1.1.71
   Ethanol + NAD ⇌ Acetaldehyde + NADH + H+  (cytosol)
   Genes: bfr:BF1290

10. Itp:Oxaloacetate Carboxy-Lyase (Adding Itp; Phosphoenolpyruvate-Forming) (rxn00519_c), EC 4.1.1.32
   Oxaloacetate + ITP → CO2 + Phosphoenolpyruvate + IDP  (cytosol)
   Genes: tbm:BK010_04020

11. Protein-N(pai)-phosphohistidine:sugar N(pai)-phosphotransferase (rxn06678_c), EC 2.7.1.69
   Salicin + Protein N-pros-phosphohistidine ⇌ Salicin-6P + Protein histidine  (cytosol)
   Genes: rpy:Y013_08670

12. Protein-N(pai)-phosphohistidine:sugar N(pai)-phosphotransferase (rxn15363_c), EC 2.7.1.69
   Protein N-pros-phosphohistidine + ALPHA-D-GLUCOSE ⇌ Protein histidine + 6-O-phosphonato-alpha-D-glucopyranose  (cytosol)
   Genes: rpy:Y013_08670

13. Protein-N(pai)-phosphohistidine:sugar N(pai)-phosphotransferase (rxn06860_c), EC 2.7.1.69
   Ursin + Protein N-pros-phosphohistidine ⇌ Arbutin-6P + Protein histidine  (cytosol)
   Genes: rpy:Y013_08670

14. ATP:alpha-D-glucose 6-phosphotransferase (rxn38359_c), EC 2.7.1.1, 2.7.1.2
   ATP + ALPHA-D-GLUCOSE ⇌ 6-O-phosphonato-alpha-D-glucopyranose + ADP + H+  (cytosol)
   Genes: bxy:BXY_11840 or bcy:Bcer98_2991 or bxy:BXY_37610 or boa:Bovatus_02430 or bxy:BXY_26120 or bxy:BXY_17300 or myl:C3E77_01360

15. RXN-6182 (rxn38399_c), EC 5.3.1.9
   6-O-phosphonato-alpha-D-glucopyranose ⇌ 6-O-phosphonato-beta-D-fructofuranose  (cytosol)
   Genes: bxy:BXY_11650

16. 6-phosphofructokinase (rxn38004_c), EC 2.7.1.11
   6-O-phosphonato-beta-D-fructofuranose + ATP ⇌ 1,6-di-O-phosphonato-beta-D-fructofuranose + ADP + H+  (cytosol)
   Genes: bxy:BXY_12410 or bdo:EL88_02820 or bxy:BXY_26550

17. 1,6-Diphosphofructose aldolase (rxn38097_c), EC 4.1.2.13
   1,6-di-O-phosphonato-beta-D-fructofuranose ⇌ Glycerone-phosphate + Glyceraldehyde3-phosphate  (cytosol)
   Genes: bdo:EL88_02840 or bxy:BXY_46510 or bcae:A4V03_12445

18. Triosephosphate Isomerase (rxn33035_c), EC 5.3.1.1
   Glyceraldehyde3-phosphate ⇌ Glycerone-phosphate  (cytosol)
   Genes: peo:AS203_08950 or bxy:BXY_30400

19. 3-phosphoglyceraldehyde dehydrogenase (rxn38113_c), EC 1.2.1.12, 1.2.1.59
   NAD + Phosphate + Glyceraldehyde3-phosphate ⇌ NADH + H+ + 1,3-Bisphospho-D-glycerate  (cytosol)
   Genes: bxy:BXY_33470

20. 3-PGK (rxn38257_c), EC 2.7.2.3
   ATP + 3-Phosphoglycerate ⇌ 1,3-Bisphospho-D-glycerate + ADP  (cytosol)
   Genes: bxy:BXY_46720

21. D-fructose 1,6-diphosphatase (rxn30665_c), EC 3.1.3.11
   H2O + 1,6-di-O-phosphonato-beta-D-fructofuranose ⇌ Phosphate + 6-O-phosphonato-beta-D-fructofuranose  (cytosol)
   Genes: boa:Bovatus_00349

22. Aldose 1-epimerase (rxn34185_c), EC 5.1.3.3
   D-Glucose ⇌ beta-D-Glucose  (cytosol)
   Genes: synp:Syn7502_02178 or bxy:BXY_15750 or boa:Bovatus_03656 or pdn:HMPREF9137_1999 or bxy:BXY_15640

23. Glucokinase (rxn33404_c), EC 2.7.1.1, 2.7.1.2
   ATP + beta-D-Glucose ⇌ ADP + H+ + beta-D-Glucose 6-phosphate  (cytosol)
   Genes: bxy:BXY_11840 or bcy:Bcer98_2991 or bxy:BXY_37610 or boa:Bovatus_02430 or bxy:BXY_26120 or bxy:BXY_17300 or myl:C3E77_01360

24. Glucose-6-Phosphate Isomerase (rxn34220_c), EC 5.1.3.15, 5.3.1.9
   D-glucose-6-phosphate ⇌ beta-D-Glucose 6-phosphate  (cytosol)
   Genes: bxy:BXY_11650

25. Glucose-6-Phosphate Isomerase (rxn33486_c), EC 5.3.1.9
   beta-D-Glucose 6-phosphate ⇌ D-fructose-6-phosphate  (cytosol)
   Genes: bxy:BXY_11650

26. Enzyme N6-(Dihydrolipoyl)Lysine:Nad+ Oxidoreductase; Dihydrolipoyl Dehydrogenase (rxn31329_c), EC 1.8.1.4
   Dihydrolipoamide-E + NAD ⇌ Enzyme N6-(lipoyl)lysine + NADH + H+  (cytosol)
   Genes: bxy:BXY_23280 or bxy:BXY_15190 or psez:HME7025_01833

27. Phosphoglucomutase (rxn33867_c), EC 5.4.2.2, 5.4.2.5
   Glucose-1-phosphate ⇌ D-glucose-6-phosphate  (cytosol)
   Genes: bxy:BXY_45690 or salx:SALLE_v1c03860

28. Alpha-D-Glucose-1-Phosphate Phosphohydrolase (rxn15095_c), EC 3.1.3.10
   H2O + Glucose-1-phosphate → Phosphate + ALPHA-D-GLUCOSE  (cytosol)
   Genes: bxy:BXY_16920

29. Acetyl-Coa Synthetase (rxn30338_c), EC 6.2.1.1
   ATP + CoA + Acetate → PPi + AMP + Acetyl-CoA + H+  (cytosol)
   Genes: bxy:BXY_48060 or rch:RUM_09930